Energy Metabolism in Clostridium formicaceticum ATCC 27076
Subsystem of EMBL GEMs Clostridium formicaceticum ATCC 27076, a genome-scale metabolic model of Clostridium formicaceticum ATCC 27076. It holds 8 reactions and 12 genes.
The model file names no subsystems; reactions are grouped by the subsystem or pathway that their identifiers have in BiGG, VMH, KEGG or MetaCyc, so a group may be only a fragment of its pathway.

1. Quinon:iron(III) oxidoreductase (FERIRDe)
   2 Fe3+ [extracellular space] + Ubiquinol [cytosol] -> 2 Fe2+ [extracellular space] + 2 H+ [extracellular space] + Ubiquinone [cytosol]

2. NADH dehydrogenase (NADHDH)
   3 H+ [cytosol] + NADH [cytosol] + Ubiquinone [cytosol] -> NAD+ [cytosol] + 2 H+ [extracellular space] + Ubiquinol [cytosol]
   Genes: WP_070963752.1 or WP_070963755.1 or WP_070963835.1

3. Succinate dehydrogenase cytochrome b (SUCD3)
   FADH2 + Ubiquinone -> FAD + Ubiquinol  (cytosol)
   Genes: WP_070963283.1

4. Ferredoxin NADH linked hydrogenase (HYDFDN)
   3 H+ + NADH + Ferredoxin (reduced form 4:2) -> 2 H2 + NAD+ + Ferredoxin (oxidized form 4:2)  (cytosol)
   Genes: WP_070966147.1 and WP_070966152.1 and WP_081561892.1

5. Ferredoxin NADPH linked hydrogenase (HYDFDN2r)
   2 H2 + NADP+ + Ferredoxin (oxidized form 4:2) <-> 3 H+ + NADPH + Ferredoxin (reduced form 4:2)  (cytosol)
   Genes: WP_070966147.1 and WP_070966152.1 and WP_081561892.1

6. NAD:FAD oxidoreductase (NADFADOR)
   FADH2 + 2 NAD+ + Ferredoxin (reduced form 4:2) <-> FAD + 2 NADH + Ferredoxin (oxidized form 4:2)  (cytosol)
   Genes: WP_070964603.1 and WP_070964606.1

7. Rubredoxin oxidoreductase (RDXR)
   NADH + 2 Rubredoxin oxidized -> H+ + NAD+ + 2 Rubredoxin reduced  (cytosol)
   Genes: WP_070966599.1 and WP_070967328.1

8. Rubredoxin oxygen reductase (ROO)
   4 H+ + O2 + 4 Rubredoxin reduced -> 2 H2O + 4 Rubredoxin oxidized  (cytosol)
   Genes: WP_070963979.1 and WP_070966599.1